Organism: Saccharomyces cerevisiae S288C
Source: YMDB

Proteins:
Probable 1-acyl-sn-glycerol-3-phosphate acyltransferase (SLC1, YDL052C, P33333); Glycerol-3-phosphate O-acyltransferase 1 (GPT1, YBL011W, P32784); Glycerol-3-phosphate O-acyltransferase 2 (GPT2, YKR067W, P36148); Lysophospholipid acyltransferase (ALE1, YOR175C, Q08548); CDP-diacylglycerol--glycerol-3-phosphate 3-phosphatidyltransferase (PGS1, YCL004W, P25578); Phosphatidate cytidylyltransferase (CDS1, YBR029C, P38221); Cardiolipin synthase (CRD1, YDL142C, Q07560); Lipase 5 (TGL5, YOR081C, Q12043); Lipase 4 (TGL4, YKR089C, P36165); Phosphatidylglycerophosphatase GEP4, mitochondrial (GEP4, YHR100C, P38812); Taz1p (N1NWI7); Cld1p (N1P9W4); Mitochondrial distribution and morphology protein 35 (MDM35, YKL053C-A, O60200); Mitochondrial distribution and morphology protein 10 (MDM10, YAL010C, P18409); Maintenance of mitochondrial morphology protein 1 (MMM1, YLL006W, P41800); Mitochondrial distribution and morphology protein 34 (MDM34, YGL219C, P53083); Phosphatidate cytidylyltransferase, mitochondrial (TAM41, YGR046W, P53230); Protein UPS1, mitochondrial (UPS1, YLR193C, Q05776); Lysophosphatidic acid:oleoyl-CoA acyltransferase 1 (LOA1, YPR139C, Q06508); Mitochondrial distribution and morphology protein 12 (MDM12, YOL009C, Q92328)

Metabolites:
Coenzyme A; Glycerol 3-phosphate; Pyrophosphate; LPA(16:0/0:0); Cytidine triphosphate; Palmityl-CoA; Dihydroxyacetone phosphate; Cytidine monophosphate; NADPH; NADP; hexadec-2-enoyl-CoA; palmitoyl-CoA; hydron; water; phosphate; PA(16:0/16:1(9Z)); CL(10:0/15:0/16:1(9Z)/25:0); 1-MLCL(0:0/16:0/16:0/16:0); 2-MLCL(16:0/16:0/16:0/0:0); CDP-DG(10:0/15:0); CDP-DG(16:1(9Z)/25:0); PA(10:0/15:0); PGP(16:0/16:0); PG(16:0/16:0); Glycerone phosphate

Reactions of these enzymes among the pathway's metabolites:
1. PA(10:0/15:0) + Hydrogen Ion + Cytidine triphosphate => Pyrophosphate + CDP-DG(10:0/15:0); enzyme: Phosphatidate cytidylyltransferase (CDS1), Phosphatidate cytidylyltransferase, mitochondrial (TAM41)
2. CDP-DG(10:0/15:0) + Glycerol 3-phosphate => PGP(16:0/16:0) + Hydrogen Ion + Cytidine monophosphate; enzyme: CDP-diacylglycerol--glycerol-3-phosphate 3-phosphatidyltransferase (PGS1)
3. PGP(16:0/16:0) + water => phosphate + PG(16:0/16:0); enzyme: Phosphatidylglycerophosphatase GEP4, mitochondrial (GEP4)
4. PG(16:0/16:0) + CDP-DG(16:1(9Z)/25:0) => Cytidine monophosphate + Hydrogen Ion + CL(10:0/15:0/16:1(9Z)/25:0); enzyme: Cardiolipin synthase (CRD1)
5. CL(10:0/15:0/16:1(9Z)/25:0) => 1-MLCL(0:0/16:0/16:0/16:0); enzyme: Cld1p (N1P9W4)
6. 2-MLCL(16:0/16:0/16:0/0:0) => CL(10:0/15:0/16:1(9Z)/25:0); enzyme: Taz1p (N1NWI7)

Pathway: Cardiolipin Biosynthesis CL(10:0/15:0/16:1(9Z)/25:0) (PW004822)